GCF_001423465 (apachecolab/GEM-Generation-Pipeline), a genome-scale metabolic model of an organism or community that the file does not name: subsystems with one or two reactions
The model file names no subsystems; reactions are grouped by the subsystem or pathway that their identifiers have in BiGG, VMH, KEGG or MetaCyc, so a group may be only a fragment of its pathway.

Benzoate degradation
- CoA + 3-Oxoadipyl-CoA => Acetyl-CoA + Succinyl-CoA in the cytosol. 3-oxoadipyl-CoA thiolase (EC 2.3.1.16, 2.3.1.174), encoded by WP_177331312.1.

Urea cycle and metabolism of amino groups
- 4-Aminobutanal + H2O + NADP+ <=> 4-Aminobutanoate + 2 H+ + NADPH in the cytosol. 4-Aminobutyraldehyde:NAD+ oxidoreductase (EC 1.2.1.3), encoded by WP_049860062.1 or WP_056844550.1.

Alternate Carbon and Nitrogen source, Hydroxy proline metabolism
- Trans 4 Hydroxy L proline <=> Cis 4 Hydroxy D proline in the cytosol. 4 hydroxyproline epimerase, encoded by WP_056842961.1.

Lipids
- 2 2-Methylbutanoyl-CoA + O2 => 2 Trans-2-Methylbut-2-enoyl-CoA + 2 H2O in the cytosol. Acyl CoA dehydrogenase  2 methylbutnoyl CoA (EC 1.3.99.2), encoded by WP_056843337.1 or WP_056844559.1.
- Acetyl-CoA + 17 H+ + 6 Malonyl CoA + 12 NADPH => 6 CO2 + 7 CoA + 5 H2O + 12 NADP+ + Tetradecanoate (n-C14:0) in the cytosol. B-ketoacyl synthetase (n-C14:0) (EC 2.3.1.41), encoded by WP_056843735.1.

Riboflavin metabolism
- FMN C17H19N4O9P + H2O => Phosphate + Riboflavin C17H20N4O6 in the cytosol. Acid phosphatase (FMN) (EC 3.1.3.102, 3.1.3.2), encoded by WP_049862437.1 or WP_056844769.1.

Propanoate metabolism
- ATP + CoA + Propionate (n-C3:0) => AMP + Propanoyl-CoA + Diphosphate in the cytosol. Acetyl-CoA synthase (propionate) (EC 6.2.1.17), encoded by WP_056843568.1.
- CoA + (S)-Methylmalonate semialdehyde + NAD+ => CO2 + NADH + Propanoyl-CoA in the cytosol. (S)-Methylmalonate semialdehyde:NAD+ oxidoreductase (CoA-propanoylating) (EC 1.2.1.27), encoded by WP_056845173.1.

Nucleotides and nucleic acids
- ATP + Deoxycytidine => ADP + DCMP + H+ in the cytosol. Deoxycytidine kinase (EC 2.7.1.145, 2.7.1.213, 2.7.1.74), no gene assigned.
- 2 H2O + O2 + Urate => Allantoin + CO2 + Hydrogen peroxide in the cytosol. Uricase (EC 1.7.3.3), encoded by WP_056842232.1 and WP_056845119.1.

Vitamins and Cofactor Biosynthesis
- Adenosyl-cobyric acid + 1-Aminopropan-2-ol + ATP => Adenosyl cobinamide + ADP + H+ + Phosphate in the cytosol. Adenosylcobinamide-phosphate synthase (EC 6.3.1.10), encoded by WP_056843128.1 and WP_162240075.1.

Vitamins & Cofactor Biosynthesis
- Adenosyl cobinamide + H2O <=> Adenosyl-cobyric acid + 1-Aminopropan-2-ol in the cytosol. MNXR85327 (EC 3.5.1.90), no gene assigned.

Selenoamino acid metabolism
- ATP + H+ + Selenate => Adenylylselenate + Diphosphate in the cytosol. Selenate adenylyltransferase (EC 2.7.7.4), encoded by WP_056845033.1 and WP_056845034.1.
- Adenylylselenate + ATP => 3'-Phosphoadenylylselenate + ADP + H+ in the cytosol. Adenylyl-selenate kinase (EC 2.7.1.25), encoded by WP_056845033.1 and WP_056845034.1.

Transport of unknown mechanism
- Acetamide [extracellular space] => Acetamide [cytosol]. Acetamide transport, extracellular, no gene assigned.
- 2,3-Dihydroxybenzoate [cytosol] + H+ [cytosol] => 2,3-dihydroxybenzoate [extracellular space]. DH23t, no gene assigned.

Phosphonate and phosphinate metabolism
- 2-Aminoethylphosphonate + Pyruvate <=> L-Alanine + Phosphonoacetaldehyde + H+ in the cytosol. 2 aminoethylphosphonate pyruvate transaminase, no gene assigned.
- H2O + Phosphonoacetaldehyde => Acetaldehyde + Phosphate in the cytosol. Phosphonoacetaldehyde hydrolase, encoded by WP_056843860.1.

Glycerolipid metabolism
- D-Glyceraldehyde + H+ + NADPH <=> Glycerol + NADP+ in the cytosol. Alcohol dehydrogenase  glycerol  NADP (EC 1.1.1.2, 1.1.1.21, 1.1.1.372, 1.1.1.72), encoded by WP_056842468.1 or WP_056843444.1.
- D-Glyceraldehyde + H2O + NAD+ => (R)-Glycerate + 2 H+ + NADH in the cytosol. D-Glyceraldehyde dehydrogenase (EC 1.2.1.3), encoded by WP_049860062.1 or WP_049860826.1 or WP_056844550.1.

Ubiquinone Biosynthesis
- 2-Demethylmenaquinone 8 + S-Adenosyl-L-methionine + H+ => S-Adenosyl-L-homocysteine + Menaquinol 8 in the cytosol. S-adenosylmethione:2-demthylmenaquinone methyltransferase (menaquinone 8), encoded by WP_049858665.1.

Cofactor and Prosthetic Group Metabolism
- H2O + Thiamin => 4-Amino-5-hydroxymethyl-2-methylpyrimidine + 4-Methyl-5-(2-hydroxyethyl)-thiazole + H+ in the cytosol. Aminopyrimidine aminohydrolase, no gene assigned.
- Hydrogen peroxide + Reduced thioredoxin => 2 H2O + Oxidized thioredoxin in the cytosol. Hydrogen peroxide reductase (thioredoxin) (EC 1.11.1.15, 1.11.1.16), encoded by WP_056843280.1 or (WP_043192254.1 and WP_056843898.1) or (WP_056843898.1 and WP_056843967.1) or (WP_056843898.1 and WP_056844642.1).

beta-Alanine metabolism
- L-Carnosine + H2O => Beta-Alanine + L-Histidine in the cytosol. Nalpha-(beta-alanyl)-L-histidine hydrolase IR, no gene assigned.
- Beta-Alanine + Pyruvate <=> L-Alanine + Malonate semialdehyde in the cytosol. B alanine pyruvate aminotransferase (EC 2.6.1.18), encoded by WP_056844306.1.

Cofactor and Prosthetic Group Biosynthesis, Pantothenate and CoA Biosynthesis
- ATP + H+ + Pantetheine 4'-phosphate => Dephospho-CoA + Diphosphate in the cytosol. ATP:pantetheine-4'-phosphate adenylyltransferase (EC 2.7.7.3), encoded by WP_049861679.1.

Aromatic Compound degradation
- ATP + Benzoate + CoA + 4 H+ => AMP + Benzoyl-CoA + Diphosphate in the cytosol. Benzoate CoA ligase (EC 6.2.1.25), no gene assigned.
- CoA + 4 H+ + O-Succinylbenzoyl-CoA <=> Benzoyl-CoA + Succinyl-CoA in the cytosol. Benzoylsuccinyl-CoA thiolase, no gene assigned.

Lysine degradation
- Acetoacetate + Butanoyl-CoA => Acetoacetyl-CoA + Butyrate (n-C4:0) in the cytosol. BUTCT2, encoded by WP_056845092.1.

ROS Detoxification
- 2 Hydrogen peroxide => 2 H2O + O2 in the cytosol. Catalase (EC 1.11.1.21, 1.11.1.6), encoded by WP_049858752.1 or WP_056844886.1 or WP_082484639.1.
- 2 H+ + 2 Superoxide anion => Hydrogen peroxide + O2 in the cytosol. Superoxide dismutase (EC 1.15.1.1), encoded by WP_043186911.1 or WP_049860574.1.

Oxidoreduction of electron transfer metabolites
- Carbon monoxide + Oxidized ferredoxin + H2O => CO2 + Reduced ferredoxin + 2 H+ in the cytosol. CO2FO, encoded by WP_049861541.1 or WP_056843532.1.
- H+ + NADPH + Succinyl-CoA <=> CoA + NADP+ + Succinic semialdehyde in the cytosol. Succinyl-coA reductase (NADPH) (EC 1.2.1.76), encoded by WP_056844543.1.

Carbon metabolism
- Carbon monoxide + 2 Oxidized ferredoxin + H2O <=> CO2 + 2 Reduced ferredoxin + 2 H+ in the cytosol. MNXR26399, encoded by WP_056844056.1.

Sulfite metabolism
- Hydrogen cyanide + Thiosulfate => H+ + Sulfite + Thiocyanate in the cytosol. Cyanide sulfurtransferase (EC 2.8.1.1), encoded by WP_049862412.1 or WP_056842415.1 or WP_056844385.1 or WP_056844473.1.

Energy Metabolism
- 2 Ferricytochrome c [cytosol] + H+ [cytosol] + Menaquinol 8 [cytosol] => 2 Ferrocytochrome C [cytosol] + 3 H+ [periplasm] + Menaquinone 8 [cytosol]. Menaquinone cytochrome oxidoreductase (periplasmic) 3 proton translocated / 2e-, encoded by WP_049862506.1.

Alternate Carbon and Nitrogen source, Ectoine Metabolism
- L-2,4-Diaminobutanoate + 2-Oxoglutarate + H+ <=> L-Aspartate 4-semialdehyde + L-Glutamate in the cytosol. DABA aminotransferase, no gene assigned.

Pyrimidine metabolism
- CTP + H2O + H+ => Ammonium + UTP in the cytosol. DCTP deaminase (EC 3.5.4.13), encoded by WP_043185284.1.
- 5,6-dihydrouracil + H2O => N-Carbamoyl-beta-alanine + H+ in the cytosol. Dihydropyrimidinase (EC 3.5.2.2), encoded by WP_056843232.1.

Folate biosynthesis
- Dihydroneopterin => 2 Amino 4 hydroxy 6 hydroxymethyl 7 8 dihydropteridine + Glycolaldehyde in the cytosol. Dihydroneopterin aldolase, encoded by WP_056845310.1.
- 2 Amino 4 hydroxy 6 hydroxymethyl 7 8 dihydropteridine + 4-Aminobenzoate => Dihydropteroate + H2O in the cytosol. Dihydropteroate synthase, encoded by WP_049858667.1.

Phenylacetyl-CoA pathway
- 1,2-Dihydroxy-1,2-dihydrophenylacetyl-CoA + CoA + 2 H2O => (3S)-3-Hydroxyadipyl-CoA + Acetyl-CoA + Hydrogen + H+ in the cytosol. 1,2-Dihydroxy-1,2-dihydrophenylacetyl-CoA Hydratase/Isomerase/Ketothiolase complex, no gene assigned.

Pyrimidine metabolism (De novo)
- N-Carbamoyl-L-aspartate + H+ <=> (S)-Dihydroorotate + H2O in the cytosol. DHR_1, encoded by WP_056842260.1.

NAD Metabolism
- Deamino-NAD+ + H2O => AMP + 2 H+ + Nicotinate D-ribonucleotide in the cytosol. Deamino-NAD+ nucleotidohydrolase (EC 3.6.1.22, 3.6.1.9), encoded by WP_056844204.1.
- ATP + Deamino-NAD+ + L-Glutamine + H2O => AMP + L-Glutamate + H+ + NAD+ + Diphosphate in the cytosol. Nicotinate-mononucleotide adenylyltransferase (EC 6.3.5.1), encoded by WP_056843682.1.

Formaldehyde Metabolism
- 2 Formaldehyde + H2O => Formate + H+ + Methanol in the cytosol. Formaldehyde dismutase, encoded by WP_043191307.1.

Methane metabolism
- Formate + NAD+ => CO2 + NADH in the cytosol. Formate dehydrogenase (EC 1.2.1.2), encoded by WP_056842746.1 or WP_056844694.1 or WP_056844695.1.

Membrane bioenergetics
- FMN C17H19N4O9P + H+ + NADPH => Flavin mononucleotide reduced C17H21N4O9P + NADP+ in the cytosol. FMN reductase  NADPH dependent, no gene assigned.

Cholesterol metabolism
- Farnesyl diphosphate + Isopentenyl diphosphate => Geranylgeranyl diphosphate + Diphosphate in the cytosol. Farnesyltranstransferase (EC 2.5.1.29), encoded by WP_049859894.1.

PEP-dependent transporter
- L-fuculose [extracellular space] + Phosphoenolpyruvate [cytosol] => L-Fuculose 1-phosphate [cytosol] + Pyruvate [cytosol]. FUCpts, no gene assigned.
- Phosphoenolpyruvate [cytosol] + D-Sorbitol [extracellular space] => Pyruvate [cytosol] + D-Sorbitol 6-phosphate [cytosol]. D-sorbitol transport via PEP:Pyr PTS, encoded by WP_049861579.1 and WP_056845019.1.

Galactose metabolism
- D-Galactose 6-phosphate <=> D-Tagatose 6-phosphate in the cytosol. Galactose-6-phosphate isomerase, no gene assigned.
- Beta D-Galactose => D-Galactose in the cytosol. Aldose 1-epimerase (galactose) (EC 5.1.3.3), encoded by WP_056842760.1.

Vitamin B12 and protoheme metabolism
- Adenosyl cobinamide + GTP <=> Adenosyl cobinamide phosphate + GDP + H+ in the cytosol. GDOCBIK, no gene assigned.

Membrane Metabolism
- 5 L Glutamyl L alanine => 5-Oxoproline + L-Alanine in the cytosol. GGLUCT2, no gene assigned.

Glutathione metabolism
- 2 Reduced glutathione + Hydrogen peroxide => Oxidized glutathione + 2 H2O in the cytosol. Glutathione peridoxase (EC 1.11.1.9), encoded by WP_049861505.1.
- 5-Oxoproline + ATP + 2 H2O => ADP + L-Glutamate + H+ + Phosphate in the cytosol. 5-Oxoproline amidohydrolase (ATP-hydrolysing) (ir) (EC 3.5.2.9), no gene assigned.

Carbohydrate Metabolism
- Alpha D-glucose <=> D-Glucose in the cytosol. Aldose 1-epimerase (EC 5.1.3.3), encoded by WP_056842760.1.

Tyrosine metabolism
- 2-Hydroxyhepta-2-4-dienedioate <=> 2-Oxohept-3-ene-1,7-dioate in the cytosol. 2-hydroxyhepta-2,4-diene-1,7-dioate isomerase, encoded by WP_056842991.1.
- 2-Oxohept-3-ene-1,7-dioate + H2O => 2,4-Dihydroxyhept-2-enedioate in the cytosol. 2-oxo-hept-3-ene-1,7-dioate hydratase (EC 4.2.1.-), encoded by WP_056842992.1.

Terpenoid backbone biosynthesis
- Hydroxymethylglutaryl CoA => Acetoacetate + Acetyl-CoA in the cytosol. Hydroxymethylglutaryl-CoA lyase (EC 4.1.3.4), encoded by WP_056843096.1.
- 2-C-methyl-D-erythritol 2,4-cyclodiphosphate + Reduced ferredoxin + H+ <=> Oxidized ferredoxin + 1-hydroxy-2-methyl-2-(E)-butenyl 4-diphosphate + H2O in the cytosol. MECDPDH4E, no gene assigned.

Aromatic Compounds Degradation, Toluene Pathway
- 4-Hydroxy-2-oxohexanoic acid => Propanal + Pyruvate in the cytosol. 4-hydroxy-2-oxopentanoate aldolase(p-xylene) (EC 4.1.2.n4, 4.1.3.39, 4.1.3.43), no gene assigned.

Polyprenyl Metabolism
- Geranylgeranyl diphosphate + 7 Isopentenyl diphosphate + H+ => 7 Diphosphate + Undecaprenyl diphosphate in the cytosol. IPDPUDCT, no gene assigned.
- 2-C-methyl-D-erythritol 2,4-cyclodiphosphate + H+ => 1-hydroxy-2-methyl-2-(E)-butenyl 4-diphosphate + H2O in the cytosol. 2C-methyl-D-erythritol 2,4 cyclodiphosphate dehydratase, no gene assigned.

Fatty acid elongation
- Acetyl-CoA + 20 H+ + 7 Malonyl CoA + 14 NADPH => 7 CO2 + 8 CoA + 6 H2O + Hexadecanoate (n-C16:0) + 14 NADP+ in the cytosol. B-ketoacyl synthetase (palmitate, n-C16:0) (EC 2.3.1.41, 2.3.1.85), encoded by WP_056843735.1.

Alternate Carbon
- D-Mannose <=> D-Glucose in the cytosol. Manose epimerase, encoded by WP_056843062.1.

Cofactor and Prosthetic Group Biosynthesis, Terpenoid backbone biosynthesis
- 2-C-methyl-D-erythritol 4-phosphate + CTP + H+ => 4-(cytidine 5'-diphospho)-2-C-methyl-D-erythritol + Diphosphate in the cytosol. 2-C-methyl-D-erythritol 4-phosphate cytidylyltransferase, encoded by WP_056843846.1.

Inositol phosphate metabolism
- D-Glucose 6-phosphate => 1D-myo-Inositol 1-phosphate in the cytosol. Myo Inositol 1 phosphate synthase (EC 5.5.1.4), no gene assigned.

Inositol Metabolism
- CoA + Malonate semialdehyde + NAD+ => Acetyl-CoA + CO2 + NADH in the cytosol. Methylmalonate-semialdehyde dehydrogenase (malonic semialdehyde) (EC 1.2.1.18, 1.2.1.27), encoded by WP_056844305.1.

Channel-type facilitator
- Nitrite [cytosol] <=> Nitrite [extracellular space]. Nitrite transport, extracellular, encoded by WP_056843633.1.
- Zinc [extracellular space] => Zinc [cytosol]. Cation Diffusion Facilitator (Cdf) Tcdb:2.A.4.2.3, encoded by WP_043190299.1 or WP_049859953.1.

Nucleotides
- DUDP + H2O => DUMP + H+ + Phosphate in the cytosol. Nucleoside-diphosphatase (dUDP) (EC 3.6.1.23), encoded by WP_056844792.1.
- ATP + H+ + Sulfate => Adenosine 5'-phosphosulfate + Diphosphate in the cytosol. Sulfate adenylyltransferase (EC 2.7.7.4), encoded by WP_056845033.1 and WP_056845034.1.

Other
- H+ + Ammonia <=> Ammonium in the cytosol. Ammomnium proton dissociation, spontaneous (no gene).

NO3 transport
- Nitrate [extracellular space] <=> Nitrate [cytosol]. Nitrate transport, extracellular, encoded by WP_056843633.1.

Biomass and maintenance functions
- ATP + H2O => ADP + H+ + Phosphate in the cytosol. Nucleoside-triphosphatase (ATP) (EC 3.6.1.15, 3.6.1.3, 3.6.1.5, 3.6.1.8, 3.6.3.1, 3.6.3.10, 3.6.3.11, 3.6.3.12, 3.6.3.14, 3.6.3.15, 3.6.3.16, 3.6.3.17, 3.6.3.18, 3.6.3.19, 3.6.3.2, 3.6.3.20, 3.6.3.21, 3.6.3.22, 3.6.3.23, 3.6.3.24, 3.6.3.25, 3.6.3.26, 3.6.3.27, 3.6.3.28, 3.6.3.29, 3.6.3.3, 3.6.3.30, 3.6.3.31, 3.6.3.32, 3.6.3.33, 3.6.3.34, 3.6.3.35, 3.6.3.36, 3.6.3.37, 3.6.3.38, 3.6.3.39, 3.6.3.4, 3.6.3.40, 3.6.3.41, 3.6.3.42, 3.6.3.43, 3.6.3.44, 3.6.3.46, 3.6.3.47, 3.6.3.48, 3.6.3.49, 3.6.3.5, 3.6.3.50, 3.6.3.51, 3.6.3.52, 3.6.3.53, 3.6.3.54, 3.6.3.6, 3.6.3.7, 3.6.3.8, 3.6.3.9, 3.6.4.1, 3.6.4.10, 3.6.4.11, 3.6.4.12, 3.6.4.13, 3.6.4.2, 3.6.4.3, 3.6.4.4, 3.6.4.5, 3.6.4.6, 3.6.4.7, 3.6.4.8, 3.6.4.9), encoded by WP_049858659.1 or WP_049862050.1.
- ATP + H2O => ADP + H+ + Phosphate in the cytosol. ATP maintenance requirement (EC 3.6.1.15, 3.6.1.3, 3.6.1.5), no gene assigned.

Aromatic Acid Breakdown
- 5-Carboxy-2-oxohept-3-enedioate + H+ => 2-Hydroxyhepta-2-4-dienedioate + CO2 in the cytosol. OPET decarboxylase, encoded by WP_056842991.1.

ORN transport
- ATP [cytosol] + H2O [cytosol] + Ornithine [extracellular space] => ADP [cytosol] + H+ [cytosol] + Ornithine [cytosol] + Phosphate [cytosol]. Ornithine transport via ABC system (EC 3.6.3.21), encoded by WP_162240074.1.

Gluconeogenesis
- H+ + Lipoamide + Pyruvate => S-Acetyldihydrolipoamide + CO2 in the cytosol. Pyruvate dehydrogenase (lipoamide) (EC 1.2.4.1), encoded by WP_056844631.1.
- S-Acetyldihydrolipoamide + CoA <=> Acetyl-CoA + Dihydrolipoamide in the cytosol. Pyruvate dehydrogenase (dihydrolipoamide) reversible (EC 2.3.1.12, 2.3.1.168), encoded by WP_056844632.1.

Aromatic Compounds Degradation, Homogentisate pathway
- O2 + L-Phenylalanine + Tetrahydromonapterin => Dihydromonapterin + H2O + L-Tyrosine in the cytosol. L Phenylalanine tetrahydrobiopterinoxygen oxidoreductase  Tetrahydromonapterin, no gene assigned.

Purine metabolism (De novo)
- ATP + Glycine + 5-Phospho-beta-D-ribosylamine <=> ADP + N1-(5-Phospho-D-ribosyl)glycinamide + H+ + Phosphate in the cytosol. Phosphoribosylamine---glycine ligase (EC 6.3.4.13), encoded by WP_056844341.1.

Translation
- Alpha-D-Ribose 5-phosphate + Uracil => H2O + Pseudouridine 5 phosphate in the cytosol. Pseudouridylate synthase, encoded by WP_049860969.1 or WP_056843091.1.

Alanine, aspartate and glutamate metabolism
- Pyruvate + L-Serine => L-Alanine + Hydroxypyruvate in the cytosol. Serine-pyruvate aminotransferase (EC 2.6.1.51), encoded by WP_056842736.1.

Thiamine metabolism
- L-Cysteine + 1-deoxy-D-xylulose + Oxidized ferredoxin + L-Tyrosine => 4-Hydroxy-benzyl alcohol + 4-Methyl-5-(2-hydroxyethyl)-thiazole + CO2 + Reduced ferredoxin + H2O + 2 H+ + Ammonium + Pyruvate in the cytosol. Thiazole synthesis from xylulose, encoded by WP_056842962.1.

Cell Wall/Membrane/Envelope Metabolism
- N-Acetyl-D-glucosamine 1-phosphate + UTP + H+ => Diphosphate + UDP-N-acetyl-D-glucosamine in the cytosol. UDP-N-acetylglucosamine diphosphorylase, encoded by WP_056842983.1.

UREA CYCLE
- H2O + 2 H+ + Urea => CO2 + 2 Ammonium in the cytosol. Urease (EC 3.5.1.5), encoded by WP_049862010.1 or (WP_049861996.1 and WP_049861999.1 and WP_056844353.1) or (WP_049861995.1 and WP_049861996.1 and WP_049861999.1 and WP_049862008.1 and WP_049862010.1 and WP_056844353.1 and WP_056844359.1 and WP_056844360.1).